Path2Models BMID000000142185: Tetracycline biosynthesis
Organism: Candidatus Endolissoclinum patella L2
1 reaction and 4 genes.
The model assigns no subsystems; reactions are grouped by the KEGG pathway of their KEGG reaction, so a group may be only a fragment of its pathway. Arrows are two-way because the pipeline did not curate directions.

1. Acetyl-CoA:carbon-dioxide ligase (ADP-forming), EC 6.4.1.2
   H(+) + malonyl-CoA(5-) + ADP + phosphate <-> acetyl-CoA(4-) + ATP + bicarbonate  (intracellular)
   Genes: A1OE_1179 or A1OE_1180 or A1OE_573 or A1OE_576

Genes: A1OE_1179, A1OE_1180, A1OE_573, A1OE_576